Pyrimidine metabolism in Saccharomyces cerevisiae S288C
Subsystem of Model Exported from COBRA Toolbox (hongzhonglu/yeast_GEM_multi_omics_analysis), a genome-scale metabolic model of Saccharomyces cerevisiae S288C. It holds 52 reactions and 30 genes.

- 2 ATP + bicarbonate + H2O + L-glutamine => 2 ADP + carbamoyl phosphate + 2 H+ + L-glutamate + phosphate in the cytoplasm. carbamoyl-phosphate synthase (glutamine-hydrolysing), encoded by URA2 [YJL130C] and CPA2 [YJR109C] and CPA1 [YOR303W].
- carbamoyl phosphate + L-aspartate => H+ + N-carbamoyl-L-aspartate + phosphate in the cytoplasm. aspartate carbamoyltransferase, encoded by URA2 [YJL130C].
- (S)-dihydroorotate + H2O <=> H+ + N-carbamoyl-L-aspartate in the cytoplasm. dihydroorotase, encoded by URA4 [YLR420W].
- dCMP + H+ + H2O <=> ammonium + dUMP in the cytoplasm. dCMP deaminase, encoded by DCD1 [YHR144C].
- 5,10-methylenetetrahydrofolate + dUMP => dihydrofolic acid + dTMP in the cytoplasm. thymidylate synthase, encoded by CDC21 [YOR074C].
- dTMP + H2O => phosphate + thymidine in the cytoplasm. 5'-nucleotidase (dTMP), encoded by YGK1 [YGL101W] or YBR242W.
- ATP + thymidine => ADP + dTMP + H+ in the cytoplasm. thymidine kinase (ATP:thymidine), no gene assigned.
- ATP + dUMP => ADP + dUDP in the cytoplasm. uridylate kinase (dUMP), encoded by URA6 [YKL024C].
- ATP + dUDP <=> ADP + dUTP in the cytoplasm. nucleoside diphosphate kinase, encoded by YNK1 [YKL067W].
- dUTP + H2O => diphosphate + dUMP + H+ in the cytoplasm. dUTP diphosphatase, encoded by HAM1 [YJR069C] or DUT1 [YBR252W].
- dUMP + H2O => 2'-deoxyuridine + phosphate in the cytoplasm. 5'-nucleotidase (dUMP), no gene assigned.
- 2'-deoxyuridine + ATP => ADP + dUMP + H+ in the cytoplasm. deoxyuridine kinase (ATP:deoxyuridine), no gene assigned.
- (S)-dihydroorotate + fumarate => orotate + succinate in the cytoplasm. dihydoorotic acid dehydrogenase, encoded by URA1 [YKL216W].
- diphosphate + orotidine 5'-(dihydrogen phosphate) <=> orotate + PRPP in the cytoplasm. orotate phosphoribosyltransferase, encoded by URA5 [YML106W] or URA10 [YMR271C].
- H2O + UDP => H+ + phosphate + UMP in the cytoplasm. nucleoside diphosphatase, encoded by GDA1 [YEL042W].
- ATP + dTDP => ADP + dTTP in the cytoplasm. nucleoside diphosphate kinase, encoded by YNK1 [YKL067W].
- ATP + UDP => ADP + UTP in the cytoplasm. nucleoside-diphosphate kinase (ATP:UDP), encoded by YNK1 [YKL067W].
- ATP + H2O + L-glutamine + UTP => ADP + CTP + 2 H+ + L-glutamate + phosphate in the cytoplasm. CTP synthase (glutamine), encoded by URA7 [YBL039C] or URA8 [YJR103W].
- CTP + H+ + TRX1 => dCTP + H2O + TRX1 disulphide in the cytoplasm. ribonucleoside-triphosphate reductase (CTP), encoded by TRX2 [YGR209C]. alternative MetaNetX ID MNXR137378 (PR #220) | model.S(601,742) curated (PR #222)
- ammonium + ATP + UTP => ADP + CTP + 2 H+ + phosphate in the cytoplasm. CTP synthase (NH3), encoded by URA7 [YBL039C] or URA8 [YJR103W].
- H+ + UTP + TRX1 => dUTP + H2O + TRX1 disulphide in the cytoplasm. ribonucleoside-triphosphate reductase (UTP), encoded by TRX2 [YGR209C]. alternative MetaNetX ID MNXR137379 (PR #220) | model.S(601,744) curated (PR #222)
- H+ + orotidine 5'-(dihydrogen phosphate) => CO2 + UMP in the cytoplasm. orotidine-5'-phosphate decarboxylase, encoded by URA3 [YEL021W].
- ATP + UMP => ADP + UDP in the cytoplasm. UMP kinase, encoded by URA6 [YKL024C].
- CDP + H+ + TRX1 => dCDP + H2O + TRX1 disulphide in the cytoplasm. ribonucleotide reductase, encoded by RNR1 [YER070W] or RNR4 [YGR180C] or RNR3 [YIL066C] or RNR2 [YJL026W]. alternative MetaNetX ID MNXR137339 (PR #220) | model.S(607,748) curated (PR #222)
- ATP + UMP => ADP + UDP in the cytoplasm. UMP kinase, encoded by URA6 [YKL024C].
- ATP + dUMP => ADP + dUDP in the cytoplasm. uridylate kinase (dUMP), encoded by URA6 [YKL024C].
- dCMP + H2O => deoxycytidine + phosphate in the cytoplasm. 5'-nucleotidase (dCMP), encoded by YGK1 [YGL101W] or YBR242W.
- CMP + H2O => cytosine + ribose-5-phosphate in the cytoplasm. CMP nucleosidase, no gene assigned.
- ribose-5-phosphate + uracil <=> H2O + pseudouridine 5'-phosphate in the cytoplasm. yUMP synthetase, encoded by DEG1 [YFL001W] or PUS2 [YGL063W] or PUS4 [YNL292W] or PUS1 [YPL212C].
- ATP + CMP => ADP + CDP in the cytoplasm. cytidylate kinase (CMP), encoded by URA6 [YKL024C].
- ATP + CDP => ADP + CTP in the cytoplasm. nucleoside diphosphate kinase, encoded by YNK1 [YKL067W].
- CDP + H+ + TRX1 => dCDP + H2O + TRX1 disulphide in the cytoplasm. ribonucleotide reductase, encoded by RNR1 [YER070W] or RNR4 [YGR180C] or RNR3 [YIL066C] or RNR2 [YJL026W]. alternative MetaNetX ID MNXR137339 (PR #220) | model.S(601,747) curated (PR #222)
- ATP + dCDP => ADP + dCTP in the cytoplasm. nucleoside diphosphate kinase, encoded by YNK1 [YKL067W].
- ATP + dCMP <=> ADP + dCDP in the cytoplasm. cytidylate kinase (dCMP), encoded by URA6 [YKL024C].
- H2O + uridine 2'-phosphate => phosphate + uridine in the cytoplasm. alkaline phosphatase, no gene assigned.
- ATP + uridine => ADP + H+ + UMP in the cytoplasm. uridine kinase (ATP:uridine), encoded by DAS2 [YDR020C] or URK1 [YNR012W].
- GTP + uridine => GDP + H+ + UMP in the cytoplasm. uridine kinase (GTP:uridine), encoded by DAS2 [YDR020C] or URK1 [YNR012W].
- phosphate + uridine <=> alpha-D-ribose 1-phosphate(2-) + uracil in the cytoplasm. pyrimidine-nucleoside phosphorylase (uracil), no gene assigned.
- H2O + 3'-UMP => phosphate + uridine in the cytoplasm. Uridine 3'-monophosphate phosphohydrolase, no gene assigned.
- H2O + cytidine 2'-phosphate => cytidine + phosphate in the cytoplasm. alkaline phosphatase, no gene assigned.
- ATP + cytidine => ADP + CMP + H+ in the cytoplasm. cytidine kinase (ATP), encoded by URK1 [YNR012W] or DAS2 [YDR020C]. New rxns from databases curation (PR #304)
- H2O + thymidine 3'-monophosphate => phosphate + thymidine in the cytoplasm. deoxynucleotide 3'-phosphatase, no gene assigned.
- H2O + thymidine 5'-monophosphate => phosphate + thymidine in the cytoplasm. nucleotide-specific phosphatase (thymidine 5'-monophosphate), no gene assigned. added after the Biolog update (PR #149); thymidine 5'-monophosphate_P Source
- ATP + CDP => ADP + CTP in the cytoplasm. nucleoside diphosphate kinase, encoded by YNK1 [YKL067W]. New rxns from databases curation (PR #304)
- ATP + dADP => ADP + dATP in the cytoplasm. nucleoside diphosphate kinase, encoded by YNK1 [YKL067W]. New rxns from databases curation (PR #304)
- ATP + dCDP => ADP + dCTP in the cytoplasm. nucleoside diphosphate kinase, encoded by YNK1 [YKL067W]. New rxns from databases curation (PR #304)
- ATP + dGDP => ADP + dGTP in the cytoplasm. nucleoside diphosphate kinase, encoded by YNK1 [YKL067W]. New rxns from databases curation (PR #304)
- ATP + dTDP => ADP + dTTP in the cytoplasm. nucleoside diphosphate kinase, encoded by YNK1 [YKL067W]. New rxns from databases curation (PR #304)
- ATP + GDP => ADP + GTP in the cytoplasm. nucleoside diphosphate kinase, encoded by YNK1 [YKL067W]. New rxns from databases curation (PR #304)
- ATP + IDP => ADP + ITP in the cytoplasm. nucleoside diphosphate kinase, encoded by YNK1 [YKL067W]. New rxns from databases curation (PR #304)
- ATP + dIDP <=> ADP + dITP in the cytoplasm. nucleoside diphosphate kinase, encoded by YNK1 [YKL067W]. New rxns from databases curation (PR #304)
- ATP + dUDP <=> ADP + dUTP in the cytoplasm. nucleoside diphosphate kinase, encoded by YNK1 [YKL067W]. New rxns from databases curation (PR #304)

Genes: URA2, CPA2, CPA1, URA7, URA8, DCD1, URA4, HAM1, DUT1, URA1, GDA1, YNK1, URA5, URA10, URA3, TRX2, RNR1, RNR4, RNR3, RNR2, CDC21, URA6, DAS2, URK1, DEG1, PUS2, PUS4, PUS1, YGK1, YBR242W